iCBI665_updated (TrinhLab/ctherm-gem): Cofactor and Prosthetic Group Biosynthesis
Organism: an organism or community that the file does not name
59 reactions and 75 genes.
The model file names no subsystems; reactions are grouped by the subsystem or pathway that their identifiers have in BiGG, VMH, KEGG or MetaCyc, so a group may be only a fragment of its pathway.

- 2 5-Aminolevulinate -> 2 H2O + H+ + Porphobilinogen in the unknownCompartment1. 5 aminolevulinate hydro lyase adding 5 aminolevulinate and cyclizing porphobilinogen forming (EC 4.2.1.24), encoded by CLO1313_RS00595_CDS_1.
- H2O + 4 Porphobilinogen -> 4 NH3 + Hydroxymethylbilane in the unknownCompartment1. porphobilinogen 4 2 carboxyethyl 3 carboxymethylpyrrol 2 ylmethyltransferase hydrolysing (EC 2.5.1.61, 4.3.1.8), encoded by CLO1313_RS00585_CDS_1.
- ATP + NAD -> H+ + ADP + NADP in the unknownCompartment1. ATP NAD plus 2 phosphotransferase (EC 2.7.1.23), encoded by CLO1313_RS07110_CDS_1.
- ATP + Dephospho-CoA -> H+ + ADP + CoA in the unknownCompartment1. ATP dephospho CoA 3 phosphotransferase (EC 2.7.1.24), encoded by CLO1313_RS06770_CDS_1.
- 3 H2O + GTP -> PPi + 3 H+ + Formate + 2,5-Diamino-6-(5'-phosphoribosylamino)-4-pyrimidineone in the unknownCompartment1. GTP 7 8 8 9 dihydrolase diphosphate forming (EC 3.5.4.25), encoded by CLO1313_RS10775_CDS_1.
- H2O + H+ + 2,5-Diamino-6-(5'-phosphoribosylamino)-4-pyrimidineone -> NH3 + 5-Amino-6--5-phosphoribosylaminouracil in the unknownCompartment1. 2 5 Diamino 6 hydroxy 4 5 phosphoribosylamino pyrimidine 2 aminohydrolase (EC 3.5.4.26), encoded by CLO1313_RS10785_CDS_1.
- H+ + NADPH + 5-Amino-6--5-phosphoribosylaminouracil <-> NADP + 5-Amino-6--5-phosphoribitylaminouracil in the unknownCompartment1. 5 amino 6 5 phosphoribitylaminouracil NADP plus 1 oxidoreductase (EC 1.1.1.193), encoded by CLO1313_RS10785_CDS_1.
- ATP + GTP -> 2 H+ + AMP + Guanosine 5'-triphosphate,3'-diphosphate in the unknownCompartment1. ATP GTP 3 diphosphotransferase (EC 2.7.6.5), encoded by CLO1313_RS04655_CDS_1.
- H2O + Guanosine 5'-triphosphate,3'-diphosphate -> Phosphate + H+ + Guanosine 3',5'-bis(diphosphate) in the unknownCompartment1. guanosine 3 diphosphate 5 triphosphate 5 phosphohydrolase (EC 3.6.1.11, 3.6.1.40), encoded by CLO1313_RS00855_CDS_1.
- H2O + Guanosine 3',5'-bis(diphosphate) -> PPi + GDP in the unknownCompartment1. guanosine 3 5 bisdiphosphate 3 diphosphohydrolase (EC 3.1.7.2), encoded by CLO1313_RS04655_CDS_1.
- H+ + L-Aspartate -> CO2 + beta-Alanine in the unknownCompartment1. L aspartate 1 carboxy lyase beta alanine forming (EC 4.1.1.11, 4.1.1.15), encoded by CLO1313_RS06685_CDS_1.
- ATP + beta-Alanine + Pantoate -> PPi + 2 H+ + AMP + PAN in the unknownCompartment1. Pantoate beta alanine ligase AMP forming (EC 6.3.2.1), encoded by CLO1313_RS06680_CDS_1.
- ATP + PAN -> H+ + ADP + 4-phosphopantothenate in the unknownCompartment1. ATP pantothenate 4 phosphotransferase (EC 2.7.1.33), encoded by CLO1313_RS00905_CDS_1.
- CTP + L-Cysteine + 4-phosphopantothenate -> PPi + 2 H+ + CMP + (R)-4'-Phosphopantothenoyl-L-cysteine in the unknownCompartment1. 4 Phosphopantothenate L cysteine ligase (EC 6.3.2.5), encoded by CLO1313_RS04825_CDS_1.
- H+ + (R)-4'-Phosphopantothenoyl-L-cysteine -> CO2 + Phosphopantetheine in the unknownCompartment1. N R 4 Phosphopantothenoyl L cysteine carboxy lyase (EC 4.1.1.36), encoded by CLO1313_RS04825_CDS_1.
- H2O + TPP -> Phosphate + 2 H+ + Thiamine phosphate in the unknownCompartment1. Thiamin diphosphate phosphohydrolase (EC 3.6.1, 3.6.1.-, 3.6.1.15), encoded by CLO1313_RS10355_CDS_1.
- H2O + 5-10-Methylenetetrahydrofolate + 3-Methyl-2-oxobutanoate -> Tetrahydrofolate + 2-Dehydropantoate in the unknownCompartment1. 5 10 Methylenetetrahydrofolate 3 methyl 2 oxobutanoate hydroxymethyltransferase (EC 2.1.2.11), encoded by CLO1313_RS06675_CDS_1.
- H+ + NADPH + Dihydrofolate <-> NADP + Tetrahydrofolate in the unknownCompartment1. 5 6 7 8 tetrahydrofolate NADP plus oxidoreductase (EC 1.5.1.3), encoded by CLO1313_RS05255_CDS_1 or CLO1313_RS09110_CDS_1.
- H+ + NADPH + 2-Dehydropantoate <-> NADP + Pantoate in the unknownCompartment1. Pantoate NADP plus 2 oxidoreductase (EC 1.1.1.169), encoded by unknown gene.
- CoA + apo-ACP -> 2 H+ + Adenosine 3-5-bisphosphate + ACP in the unknownCompartment1. CoA apo acyl carrier protein pantetheinephosphotransferase (EC 2.7.8.7), encoded by CLO1313_RS07510_CDS_1.
- L-Glutamine + Chorismate -> L-Glutamate + ADC in the unknownCompartment1. chorismate L glutamine aminotransferase (EC 2.6.1.85), encoded by CLO1313_RS06815_CDS_1 or CLO1313_RS06820_CDS_1 or CLO1313_RS10310_CDS_1.
- ATP + L-Glutamate + Dihydropteroate -> Phosphate + H+ + ADP + Dihydrofolate in the unknownCompartment1. 7 8 dihydropteroate L glutamate ligase ADP forming (EC 6.3.2.12, 6.3.2.17), encoded by CLO1313_RS04435_CDS_1.
- 2-Oxoglutarate + 4-(Phosphonooxy)-threonine <-> L-Glutamate + 2-Oxo-3-hydroxy-4-phosphobutanoate in the unknownCompartment1. O Phospho 4 hydroxy L threonine 2 oxoglutarate aminotransferase (EC 2.6.1.52), encoded by CLO1313_RS09770_CDS_1.
- ATP + L-Glutamate + tRNA-Glu -> PPi + H+ + AMP + L-Glutamyl-tRNA-Glu in the unknownCompartment1. L glutamate tRNAGlu ligase AMP forming (EC 6.1.1, 6.1.1.17, 6.1.1.24), encoded by CLO1313_RS07965_CDS_1.
- H+ + NADPH + L-Glutamyl-tRNA-Glu -> NADP + L-Glutamate1-semialdehyde + tRNA-Glu in the unknownCompartment1. L glutamate semialdehyde NADP plus oxidoreductaseL glutamyl tRNAGlu forming (EC 1.2.1.70), encoded by CLO1313_RS00575_CDS_1.
- 5-Aminolevulinate <-> L-Glutamate1-semialdehyde in the unknownCompartment1. S 4 Amino 5 oxopentanoate 4 5 aminomutase (EC 5.4.3.8), encoded by CLO1313_RS00600_CDS_1.
- ADC -> H+ + Pyruvate + ABEE in the unknownCompartment1. 4 amino 4 deoxychorismate pyruvate lyase (EC 4.1.3.38), encoded by unknown gene.
- H+ + Pyruvate + Glyceraldehyde3-phosphate -> CO2 + 1-deoxy-D-xylulose5-phosphate in the unknownCompartment1. 1 Deoxy D xylulose 5 phosphate pyruvate lyase carboxylating (EC 2.2.1.7), encoded by CLO1313_RS07055_CDS_1.
- ABEE + 2-Amino-4-hydroxy-6-hydroxymethyl-7-8-dihydropteridinediphosphate -> PPi + H+ + Dihydropteroate in the unknownCompartment1. 2 amino 4 hydroxy 6 hydroxymethyl 7 8 dihydropteridine diphosphate 4 aminobenzoate 2 amino 4 hydroxydihydropteridine 6 methenyltransferase (EC 2.5.1.15), encoded by CLO1313_RS00870_CDS_1.
- H+ + L-Alanine + Pimeloyl-CoA <-> CO2 + CoA + 8-Amino-7-oxononanoate in the unknownCompartment1. 6 Carboxyhexanoyl CoA L alanine C carboxyhexanoyltransferase decarboxylating (EC 2.3.1.47), encoded by CLO1313_RS11210_CDS_1.
- S-Adenosyl-L-methionine + 8-Amino-7-oxononanoate <-> 7-8-Diaminononanoate + S-Adenosyl-4-methylthio-2-oxobutanoate in the unknownCompartment1. S Adenosyl L methionine 8 amino 7 oxononanoate aminotransferase (EC 2.6.1.62), encoded by CLO1313_RS11195_CDS_1.
- CO2 + ATP + 7-8-Diaminononanoate -> Phosphate + 3 H+ + ADP + Dethiobiotin in the unknownCompartment1. 7 8 Diaminononanoate carbon dioxide cyclo ligase (EC 6.3.3.3), encoded by CLO1313_RS11215_CDS_1.
- Dihydroneopterin -> 6-hydroxymethyl dihydropterin + Glycolaldehyde in the unknownCompartment1. 2 amino 4 hydroxy 6 D erythro 1 2 3 trihydroxypropyl 7 8 dihydropteridine glycolaldehyde lyase (EC 4.1.2.25), encoded by CLO1313_RS00875_CDS_1.
- Glycerone-phosphate + Iminoaspartate <-> Phosphate + 2 H2O + Quinolinate in the unknownCompartment1. glycerone phosphate iminosuccinate alkyltransferase cyclizing (EC 2.5.1.72), encoded by CLO1313_RS15340_CDS_1.
- H+ + PRPP + Quinolinate <-> PPi + CO2 + Nicotinate ribonucleotide in the unknownCompartment1. Nicotinate nucleotide pyrophosphate phosphoribosyltransferase carboxylating (EC 2.4.2.19), encoded by CLO1313_RS15330_CDS_1.
- Nicotinate ribonucleotide + Dimethylbenzimidazole -> H+ + Niacin + alpha-Ribazole 5'-phosphate in the unknownCompartment1. Nicotinate nucleotide dimethylbenzimidazole phospho D ribosyltransferase (EC 2.4.2.21), encoded by CLO1313_RS04910_CDS_1.
- H2O + ATP + PRPP + Niacin -> Phosphate + PPi + H+ + ADP + Nicotinate ribonucleotide in the unknownCompartment1. nicotinic acid mononucleotide pyrophosphorylase (EC 6.3.4.21), encoded by CLO1313_RS05505_CDS_1.
- H2O + alpha-Ribazole 5'-phosphate -> Phosphate + alpha-Ribazole in the unknownCompartment1. R04594 (EC 3.1.3.73), encoded by CLO1313_RS07660_CDS_1 or CLO1313_RS06455_CDS_1 or CLO1313_RS03645_CDS_1 or CLO1313_RS00415_CDS_1.
- alpha-Ribazole + Adenosylcobinamide-GDP -> H+ + GMP + Calomide in the unknownCompartment1. R05223 (EC 2.7.8.26), encoded by CLO1313_RS03640_CDS_1.
- H2O + 4-(Phosphonooxy)-threonine -> Phosphate + 4-Hydroxy-L-threonine in the unknownCompartment1. O Phospho 4 hydroxy L threonine phospho lyase adding water (EC 4.2.3, 4.2.3.1), encoded by CLO1313_RS04450_CDS_1.
- ATP + 4--cytidine5-diphospho-2-C-methyl-D-erythritol -> H+ + ADP + 2-phospho-4--cytidine5-diphospho-2-C-methyl-D-erythritol in the unknownCompartment1. ATP 4 Cytidine 5 diphospho 2 C methyl D erythritol 2 phosphotransferase (EC 2.7.1.148), encoded by CLO1313_RS00180_CDS_1.
- 2 S-Adenosyl-L-methionine + CoproporphyrinogenIII -> 2 CO2 + 2 L-Methionine + ProtoporphyrinogenIX + 2 5'-Deoxyadenosine in the unknownCompartment1. coproporphyrinogen III S adenosyl L methionine oxidoreductasedecarboxylating (EC 1.3.98.3, 1.3.99.22), encoded by CLO1313_RS04760_CDS_1 or CLO1313_RS04670_CDS_1 or CLO1313_RS00715_CDS_1 or CLO1313_RS00720_CDS_1 or CLO1313_RS00725_CDS_1 or CLO1313_RS00740_CDS_1 or CLO1313_RS00790_CDS_1 or CLO1313_RS03205_CDS_1 or CLO1313_RS03390_CDS_1 or CLO1313_RS03805_CDS_1 or CLO1313_RS04845_CDS_1 or CLO1313_RS05555_CDS_1 or CLO1313_RS05685_CDS_1 or CLO1313_RS06535_CDS_1 or CLO1313_RS06655_CDS_1 or CLO1313_RS08610_CDS_1 or CLO1313_RS09175_CDS_1 or CLO1313_RS10105_CDS_1 or CLO1313_RS10520_CDS_1 or CLO1313_RS11845_CDS_1 or CLO1313_RS12830_CDS_1.
- H+ + ATP + Cobinamide -> Triphosphate + Adenosyl cobinamide in the unknownCompartment1. ATP cobinamide Cobeta adenosyltransferase (EC 2.5.1.17), encoded by CLO1313_RS06355_CDS_1.
- ATP + Adenosyl cobinamide -> H+ + ADP + Adenosyl cobinamide phosphate in the unknownCompartment1. R05221 (EC 2.7.1.156), encoded by CLO1313_RS03635_CDS_1.
- GTP + Adenosyl cobinamide phosphate <-> PPi + H+ + Adenosylcobinamide-GDP in the unknownCompartment1. R05222 (EC 2.7.7.62), encoded by CLO1313_RS03635_CDS_1.
- D-Ribulose5-phosphate -> H+ + Formate + 3-4-dihydroxy-2-butanone4-phosphate in the unknownCompartment1. D ribulose 5 phosphate formate lyase L 3 4 dihydroxybutan 2 one 4 phosphate forming (EC 4.1.99.12), encoded by CLO1313_RS10775_CDS_1.
- H+ + NADH + 1-Hydroxy-2-methyl-2-butenyl 4-diphosphate -> H2O + NAD + Isopentenyldiphosphate in the unknownCompartment1. isopentenyl diphosphate NAD plus oxidoreductase (EC 1.17.1.2), encoded by CLO1313_RS15600_CDS_1.
- 8 Isopentenyldiphosphate + Farnesyldiphosphate -> 8 PPi + 8 H+ + Bactoprenyl diphosphate in the unknownCompartment1. Undecaprenyl diphosphate synthase (EC 2.5.1, 2.5.1.31, 2.5.1.), encoded by CLO1313_RS06175_CDS_1.
- 5 Isopentenyldiphosphate + Farnesyldiphosphate -> 5 PPi + 5 H+ + Farnesylfarnesylgeraniol in the unknownCompartment1. CustomReaction (EC 2.5.1.90), encoded by CLO1313_RS08450_CDS_1.
- H+ + NADH + 1-Hydroxy-2-methyl-2-butenyl 4-diphosphate -> H2O + NAD + DMAPP in the unknownCompartment1. R08210 (EC 1.17.1.2), encoded by CLO1313_RS15600_CDS_1.
- H2O + NAD + D-Erythrose4-phosphate -> 2 H+ + NADH + 4-Phosphoerythronate in the unknownCompartment1. D erythrose 4 phosphate NAD plus oxidoreductase (EC 1.2.1.72), encoded by unknown gene.
- NAD + 4-Phosphoerythronate -> H+ + NADH + 2-Oxo-3-hydroxy-4-phosphobutanoate in the unknownCompartment1. 4 phospho D erythronate NAD plus 2 oxidoreductase (EC 1.1.1.290), encoded by unknown gene.
- H+ + 2 6-7-Dimethyl-8--1-D-ribityllumazine -> Riboflavin + 4--1-D-Ribitylamino-5-aminouracil in the unknownCompartment1. 6 7 Dimethyl 8 1 D ribityllumazine 6 7 dimethyl 8 1 D ribityllumazine 2 3 butanediyltransferase (EC 2.5.1.9), encoded by CLO1313_RS10780_CDS_1.
- ATP + Riboflavin -> H+ + ADP + FMN in the unknownCompartment1. ATP riboflavin 5 phosphotransferase (EC 2.7.1.26), encoded by CLO1313_RS06245_CDS_1 or CLO1313_RS06260_CDS_1.
- ATP + FMN -> PPi + FAD in the unknownCompartment1. ATP FMN adenylyltransferase (EC 2.7.7.2), encoded by CLO1313_RS06245_CDS_1.
- H2O + GTP -> H+ + Formate + 7,8-Dihydroneopterin 3'-triphosphate in the unknownCompartment1. GTP 7 8 8 9 dihydrolase (EC 3.5.4.16), encoded by CLO1313_RS14615_CDS_1.
- ATP + Nicotinamide ribonucleotide -> PPi + NAD in the unknownCompartment1. ATP nicotinamide nucleotide adenylyltransferase (EC 2.7.7.1, 2.7.7.18), encoded by CLO1313_RS05180_CDS_1.
- H2O + Nicotinamide ribonucleotide -> Phosphate + N-Ribosylnicotinamide in the unknownCompartment1. Nicotinamide ribonucleotide phosphohydrolase (EC 3.1.3.-, 3.1.3.5), encoded by CLO1313_RS15375_CDS_1.
- ATP + N-Ribosylnicotinamide -> H+ + ADP + Nicotinamide ribonucleotide in the unknownCompartment1. ATP N ribosylnicotinamide 5 phosphotransferase (EC 2.7.1.22), encoded by CLO1313_RS01855_CDS_1.